One subsystem of GCA_001077535.2 (dienerlab/2026_strain_course), a genome-scale metabolic model of an organism or community that the file does not name: 6 reactions and 6 genes.

- Ribose 1-phosphate ⇌ ribose-5-phosphate in the cytosol. D-Ribose 1,5-phosphomutase (EC 5.4.2.7), encoded by CP011968_1_1170 or CP011968_1_1515 or CP011968_1_2741.
- NAD + CoA + Butanal ⇌ H+ + NADH + Butyryl-CoA in the cytosol. butanal:NAD+ oxidoreductase (CoA-acylating) (EC 1.2.1.57), encoded by CP011968_1_2867 or CP011968_1_447.
- deoxyribose-1-phosphate ⇌ deoxyribose-5-phosphate in the cytosol. 2-Deoxy-D-ribose 1-phosphate 1,5-phosphomutase (EC 5.4.2.7), encoded by CP011968_1_1170.
- deoxyribose-5-phosphate ⇌ Acetaldehyde + Glyceraldehyde3-phosphate in the cytosol. 2-deoxy-D-ribose-5-phosphate acetaldehyde-lyase (D-glyceraldehyde-3-phosphate-forming) (EC 4.1.2.4), encoded by CP011968_1_1441.
- NAD + CoA + Acetaldehyde ⇌ H+ + NADH + Acetyl-CoA in the cytosol. acetaldehyde:NAD+ oxidoreductase (CoA-acetylating) (EC 1.2.1.10), encoded by CP011968_1_2867 or CP011968_1_447.
- Ribose 1-phosphate ⇌ alpha-D-Ribose 5-phosphate in the cytosol. D-Ribose 1,5-phosphomutase (EC 5.4.2.7), encoded by CP011968_1_1170 or CP011968_1_1515 or CP011968_1_2741.

Genes: CP011968_1_2867, CP011968_1_447, CP011968_1_1170, CP011968_1_1515, CP011968_1_2741, CP011968_1_1441

Subsystem: 2'-deoxy-alpha-D-ribose 1-phosphate degradation